guanosine ribonucleotides de novo biosynthesis in an organism or community that the file does not name
Subsystem of R_intestinalis_L182 (cumbof/muODE), a genome-scale metabolic model of an organism or community that the file does not name. It holds 19 reactions and 4 genes.

1. ATP:2'-deoxy-5-hydroxymethylcytidine-5'-diphosphate phosphotransferase, EC 2.7.4.6
   ATP + 2'-Deoxy-5-hydroxymethylcytidine-5'-diphosphate <=> ADP + 2'-Deoxy-5-hydroxymethylcytidine-5'-triphosphate  (cytosol)
   Genes: LR027880_1_3524

2. ATP:UDP phosphotransferase, EC 2.7.4.6
   ATP + UDP <=> ADP + UTP  (cytosol)
   Genes: LR027880_1_3524

3. ATP:GDP phosphotransferase, EC 2.7.4.6
   ATP + GDP <=> ADP + GTP  (cytosol)
   Genes: LR027880_1_3524

4. ATP:nucleoside-diphosphate phosphotransferase, EC 2.7.4.6
   ATP + NDP <=> ADP + NTP  (cytosol)
   Genes: LR027880_1_3524

5. ATP:CDP phosphotransferase, EC 2.7.4.6
   ATP + CDP <=> ADP + CTP  (cytosol)
   Genes: LR027880_1_3524

6. ATP:IDP phosphotransferase, EC 2.7.4.6
   ATP + IDP <=> ADP + ITP  (cytosol)
   Genes: LR027880_1_3524

7. IMP:NAD+ oxidoreductase, EC 1.1.1.205
   H2O + NAD + IMP <=> H+ + NADH + XMP  (cytosol)
   Genes: LR027880_1_2888

8. Xanthosine-5'-phosphate:ammonia ligase (AMP-forming), EC 6.3.5.2
   NH3 + ATP + XMP => PPi + 3 H+ + AMP + GMP  (cytosol)
   Genes: LR027880_1_627

9. ATP:GMP phosphotransferase, EC 2.7.4.8
   H+ + ATP + GMP <=> ADP + GDP  (cytosol)
   Genes: LR027880_1_1838

10. Xanthosine-5'-phosphate:L-glutamine amido-ligase (AMP-forming), EC 6.3.5.2
   H2O + ATP + L-Glutamine + XMP => PPi + 3 H+ + AMP + L-Glutamate + GMP  (cytosol)
   Genes: LR027880_1_627

11. ATP:dADP phosphotransferase, EC 2.7.4.6
   ATP + dADP <=> ADP + dATP  (cytosol)
   Genes: LR027880_1_3524

12. ATP:(d)GMP phosphotransferase, EC 2.7.4.8
   H+ + ATP + dGMP <=> ADP + dGDP  (cytosol)
   Genes: LR027880_1_1838

13. ATP:dGDP phosphotransferase, EC 2.7.4.6
   ATP + dGDP <=> ADP + dGTP  (cytosol)
   Genes: LR027880_1_3524

14. ATP:dTDP phosphotransferase, EC 2.7.4.6
   ATP + dTDP <=> ADP + TTP  (cytosol)
   Genes: LR027880_1_3524

15. ATP:dCDP phosphotransferase, EC 2.7.4.6
   ATP + dCDP <=> ADP + dCTP  (cytosol)
   Genes: LR027880_1_3524

16. ATP:dUDP phosphotransferase, EC 2.7.4.6
   ATP + dUDP <=> ADP + dUTP  (cytosol)
   Genes: LR027880_1_3524

17. ATP:dIDP phosphotransferase, EC 2.7.4.6
   ATP + dIDP <=> ADP + dITP  (cytosol)
   Genes: LR027880_1_3524

18. 6-thioinosine 5'-monophosphate:NAD+ oxidoreductase, EC 1.1.1.205
   H2O + NAD + 6-Thioinosine 5'-monophosphate <=> H+ + NADH + 6-Thioxanthine 5'-monophosphate  (cytosol)
   Genes: LR027880_1_2888

19. 6-thioxanthine 5'-monophosphate:L-glutamine amido-ligase (AMP-forming), EC 6.3.5.2
   H2O + ATP + L-Glutamine + 6-Thioxanthine 5'-monophosphate => PPi + 3 H+ + AMP + L-Glutamate + 6-Thioguanosine monophosphate  (cytosol)
   Genes: LR027880_1_627

Genes: LR027880_1_3524, LR027880_1_1838, LR027880_1_2888, LR027880_1_627